AGORA2 Enterococcus faecium E980: Squalene and cholesterol synthesis
Organism: Enterococcus faecium E980
7 reactions and 18 genes.

reaction | equation | compartment | EC | gene rule | PMID
FDPDPL: (2E,6E)-farnesyl-diphosphate diphosphate-lyase(alpha-farnesene-forming) | Farnesyl diphosphate <-> alpha-Farnesene + Diphosphate | cytosol | - | WP_002292025.1 or EFME980_RS11375 | -
HMGCOARxi: Hydroxymethylglutaryl CoA reductase (ir) | 2 H+ + Hydroxymethylglutaryl-CoA + 2 NADH -> CoA + (R)-mevalonate + 2 NAD+ | cytosol | 1.1.1.88 | EFME980_RS04095 | -
MEVK1c: Mevalonate Kinase (ATP) Cytosol | ATP + (R)-mevalonate -> (R)-5-phosphonatomevalonate(3-) + ADP + H+ | cytosol | - | (WP_002293366.1 or EFME980_RS16570) or (EFME980_RS12735 or WP_002342342.1 or WP_002292294.1 or WP_002292418.1 or EFME980_RS12215 or EFME980_RS08030) | -
PMEVKc: Phosphomevalonate Kinase, Cytosol | (R)-5-phosphonatomevalonate(3-) + ATP -> (R)-5-Diphosphomevalonate + ADP | cytosol | - | EFME980_RS16580 or WP_002293368.1 | -
DPMVDc: Diphosphomevalonate Decarboxylase, Cytosol | (R)-5-Diphosphomevalonate + ATP -> ADP + CO2 + Isopentenyl diphosphate + phosphate | cytosol | - | EFME980_RS16575 or WP_002293367.1 | -
IPDDI: Isopentenyl-Diphosphate D-Isomerase | Isopentenyl diphosphate <-> Dimethylallyl diphosphate | cytosol | 5.3.3.2 | EFME980_RS16585 | -
HMGCOAS: Hydroxymethylglutaryl CoA synthase | CoA + H+ + Hydroxymethylglutaryl-CoA <-> Acetoacetyl-CoA + Acetyl-CoA + H2O | cytosol | 2.3.3.10 | WP_002290120.1 or EFME980_RS04085 | -

Genes: EFME980_RS16575, WP_002293367.1, WP_002292025.1, EFME980_RS11375, EFME980_RS04095, WP_002290120.1, EFME980_RS04085, EFME980_RS16585, WP_002293366.1, EFME980_RS16570, EFME980_RS12735, WP_002342342.1, WP_002292294.1, WP_002292418.1, EFME980_RS12215, EFME980_RS08030, EFME980_RS16580, WP_002293368.1